E_lenta (behzadk/ParaGEM): Citric Acid Cycle
Organism: an organism or community that the file does not name
9 reactions and 9 genes.
The model file names no subsystems; reactions are grouped by the subsystem or pathway that their identifiers have in BiGG, VMH, KEGG or MetaCyc, so a group may be only a fragment of its pathway.

- Fumarate + H2O <=> L-Malate in the cytosol. Fumarase (EC 4.2.1.2), encoded by ACV55113_1 and ACV55114_1.
- L-Malate + NAD+ <=> H+ + NADH + Oxaloacetate in the cytosol. Malate dehydrogenase (EC 1.1.1.37), encoded by ACV55110_1 or ACV56214_1.
- Acetyl-CoA + H2O + Oxaloacetate => Citrate + CoA + H+ in the cytosol. Citrate synthase (EC 2.3.3.3), encoded by ACV54079_1.
- Citrate <=> Isocitrate in the cytosol. Aconitase (EC 4.2.1.3), encoded by ACV56291_1.
- Cis-Aconitate + H2O <=> Isocitrate in the cytosol. Aconitase (half-reaction B, Isocitrate hydro-lyase) (EC 4.2.1.3), encoded by ACV56291_1.
- Isocitrate + NADP+ <=> 2-Oxoglutarate + CO2 + NADPH in the cytosol. Isocitrate dehydrogenase (NADP) (EC 1.1.1.42), encoded by ACV55428_1.
- 2-Oxoglutarate + H+ => CO2 + Succinic semialdehyde in the cytosol. 2 oxoglutarate decarboxylase (EC 4.1.1.71), encoded by ACV56919_1.
- Citrate <=> Cis-Aconitate + H2O in the cytosol. Aconitase (half-reaction A, Citrate hydro-lyase) (EC 4.2.1.3), encoded by ACV56291_1.
- FADH2 + Fumarate => FAD + Succinate in the cytosol. Succinate dehydrogenase (EC 1.3.5.1), encoded by ACV56827_1.

Genes: ACV56291_1, ACV54079_1, ACV55113_1, ACV55114_1, ACV55428_1, ACV55110_1, ACV56214_1, ACV56919_1, ACV56827_1